One subsystem of Path2Models BMID000000140478, a genome-scale metabolic model of Coxiella burnetii (strain RSA 331 / Henzerling II): 5 reactions and 4 genes.
The model assigns no subsystems; reactions are grouped by the KEGG pathway of their KEGG reaction, so a group may be only a fragment of its pathway. Arrows are two-way because the pipeline did not curate directions.

1. R07859, EC 3.1.1.4
   alpha-linolenate + 1-acylglycerophosphocholine <=> a 1,2-diacyl-sn-glycero-3-phosphocholine + H2O  (intracellular)
   Genes: COXBURSA331_A0598 or MetaCyc_GI0X_603_MONOMER

2. R07860, EC 3.1.1.32
   2-acylglycerophosphocholine + alpha-linolenate <=> a 1,2-diacyl-sn-glycero-3-phosphocholine + H2O  (intracellular)
   Genes: COXBURSA331_A0598

3. R07897, EC 4.2.1.17, 4.2.1.74
   H2O + OPC4-trans-2-enoyl-CoA <=> OPC4-3-hydroxyacyl-CoA  (intracellular)
   Genes: MetaCyc_GI0X_970_MONOMER or MetaCyc_GI0X_2066_MONOMER

4. R07889, EC 4.2.1.17, 4.2.1.74
   H2O + OPC8-trans-2-enoyl-CoA <=> OPC8-3-hydroxyacyl-CoA  (intracellular)
   Genes: MetaCyc_GI0X_970_MONOMER or MetaCyc_GI0X_2066_MONOMER

5. R07893, EC 4.2.1.17, 4.2.1.74
   H2O + OPC6-trans-2-enoyl-CoA <=> OPC6-3-hydroxyacyl-CoA  (intracellular)
   Genes: MetaCyc_GI0X_970_MONOMER or MetaCyc_GI0X_2066_MONOMER

Subsystem: alpha-Linolenic acid metabolism